# Polycyclic aromatic hydrocarbon degradation - Rhodococcus sp. RDE2
KEGG pathway rhrd00624
Organism: Rhodococcus sp. RDE2 (Prokaryotes > Bacteria > Actinomycetota > Rhodococcus)
Projected from a reference pathway through KEGG orthologs, so not all of it need apply to this organism.
Only part of this genome's gene assignments is listed here.
Class: Metabolism > Xenobiotics biodegradation and metabolism

Reactions:
  3,4-Dihydroxybenzoate => 3-Carboxy-cis,cis-muconate. 3,4-Dihydroxybenzoate + Oxygen <=> 3-Carboxy-cis,cis-muconate (R01631, EC 1.13.11.3). Catalysed by protocatechuate 3,4-dioxygenase, alpha subunit: pcaG (RDE2_18940); protocatechuate 3,4-dioxygenase, beta subunit: RDE2_18950.
